One subsystem of AGORA2 Escherichia coli KTE179, a genome-scale metabolic model of Escherichia coli KTE179, version 2.01: 3 reactions and 5 genes.

1. Se-Adenosylselenohomocysteine Hydrolase, EC 3.3.1.1
   H2O + Se-Adenosylselenohomocysteine -> Adenosine + Selenohomocysteine  (cytosol)
   Genes: WKW_RS04065
   MetaNetX MNXR4794

2. Selenate Adenylyltransferase, EC 2.7.7.4
   ATP + H+ + selenate -> Adenylylselenate + Diphosphate  (cytosol)
   Genes: WP_001259305.1

3. Selenophosphate Synthase, EC 2.7.9.3
   ATP + H2O + Selenide -> AMP + phosphate + Selenophosphate  (cytosol)
   Genes: WKW_RS15440 or (WP_000371926.1 or WP_001296117.1)
   MetaNetX MNXR84186

Genes: WKW_RS04065, WP_001259305.1, WKW_RS15440, WP_000371926.1, WP_001296117.1

Subsystem: Selenoamino acid metabolism